One subsystem of Model Exported from COBRA Toolbox (emilpaulitz/PCM), a genome-scale metabolic model of an organism or community that the file does not name: 19 reactions and 9 genes.

- H2O, water + Fructose 1,6-bisphosphate + 4.18011 prot_G00896 => Orthophosphate + 2 H+, proton + D-Fructose 6-phosphate in the chloroplast. D-Fructose-1,6-bisphosphate 1-phosphohydrolase (EC 3.1.3.11), encoded by ATTul_0_3G49050.
- NADH + H+, proton + 3-Phospho-D-glyceroyl phosphate + 0.140667 prot_G00036 => Orthophosphate + Glyceraldehyde 3-phosphate + NAD+ in the chloroplast. D-glyceraldehyde-3-phosphate:NAD+ oxidoreductase (phosphorylating) (reversible) (EC 1.2.1.12, 1.2.1.59), encoded by ATTul_0_1G25090.
- Orthophosphate + Glyceraldehyde 3-phosphate + NAD+ + 0.0862292 prot_G00036 => NADH + H+, proton + 3-Phospho-D-glyceroyl phosphate in the chloroplast. D-glyceraldehyde-3-phosphate:NAD+ oxidoreductase (phosphorylating) (EC 1.2.1.12, 1.2.1.59), encoded by ATTul_0_1G25090.
- NADH + H+, proton + 3-Phospho-D-glyceroyl phosphate + 0.140475 prot_G00385 => Orthophosphate + Glyceraldehyde 3-phosphate + NAD+ in the chloroplast. D-glyceraldehyde-3-phosphate:NAD+ oxidoreductase (phosphorylating) (reversible) (EC 1.2.1.12, 1.2.1.59), encoded by ATTul_0_1G71750.
- Orthophosphate + Glyceraldehyde 3-phosphate + NAD+ + 0.0861111 prot_G00385 => NADH + H+, proton + 3-Phospho-D-glyceroyl phosphate in the chloroplast. D-glyceraldehyde-3-phosphate:NAD+ oxidoreductase (phosphorylating) (EC 1.2.1.12, 1.2.1.59), encoded by ATTul_0_1G71750.
- 4 H+, proton + glycerone phosphate + Glyceraldehyde 3-phosphate + 1.22417 prot_G00484 => Fructose 1,6-bisphosphate in the chloroplast. D-fructose-1,6-bisphosphate D-glyceraldehyde-3-phosphate-lyase (glycerone-phosphate-forming) (reversible) (EC 4.1.2.13), encoded by ATTul_0_2G10320.
- Fructose 1,6-bisphosphate + 0.151835 prot_G00484 => 4 H+, proton + glycerone phosphate + Glyceraldehyde 3-phosphate in the chloroplast. D-fructose-1,6-bisphosphate D-glyceraldehyde-3-phosphate-lyase (glycerone-phosphate-forming) (EC 4.1.2.13), encoded by ATTul_0_2G10320.
- 4 H+, proton + glycerone phosphate + Glyceraldehyde 3-phosphate + 1.24014 prot_G00618 => Fructose 1,6-bisphosphate in the chloroplast. D-fructose-1,6-bisphosphate D-glyceraldehyde-3-phosphate-lyase (glycerone-phosphate-forming) (reversible) (EC 4.1.2.13), encoded by ATTul_0_2G21350.
- Fructose 1,6-bisphosphate + 0.153816 prot_G00618 => 4 H+, proton + glycerone phosphate + Glyceraldehyde 3-phosphate in the chloroplast. D-fructose-1,6-bisphosphate D-glyceraldehyde-3-phosphate-lyase (glycerone-phosphate-forming) (EC 4.1.2.13), encoded by ATTul_0_2G21350.
- 4 H+, proton + glycerone phosphate + Glyceraldehyde 3-phosphate + 1.24274 prot_G01101 => Fructose 1,6-bisphosphate in the chloroplast. D-fructose-1,6-bisphosphate D-glyceraldehyde-3-phosphate-lyase (glycerone-phosphate-forming) (reversible) (EC 4.1.2.13), encoded by ATTul_0_4G46450.
- Fructose 1,6-bisphosphate + 0.154139 prot_G01101 => 4 H+, proton + glycerone phosphate + Glyceraldehyde 3-phosphate in the chloroplast. D-fructose-1,6-bisphosphate D-glyceraldehyde-3-phosphate-lyase (glycerone-phosphate-forming) (EC 4.1.2.13), encoded by ATTul_0_4G46450.
- Adenosine 5-diphosphate + 3-Phospho-D-glyceroyl phosphate + 0.00435667 prot_G00325 => Adenosine 5-triphosphate + 3-Phosphoglycerate in the chloroplast. ATP:3-phospho-D-glycerate 1-phosphotransferase (reversible) (EC 2.7.2.3), encoded by ATTul_0_1G51580.
- Adenosine 5-triphosphate + 3-Phosphoglycerate + 0.135432 prot_G00325 => Adenosine 5-diphosphate + 3-Phospho-D-glyceroyl phosphate in the chloroplast. ATP:3-phospho-D-glycerate 1-phosphotransferase (EC 2.7.2.3), encoded by ATTul_0_1G51580.
- Adenosine 5-diphosphate + 3-Phospho-D-glyceroyl phosphate + 0.00435878 prot_G00917 => Adenosine 5-triphosphate + 3-Phosphoglycerate in the chloroplast. ATP:3-phospho-D-glycerate 1-phosphotransferase (reversible) (EC 2.7.2.3), encoded by ATTul_0_3G21570.
- Adenosine 5-triphosphate + 3-Phosphoglycerate + 0.135498 prot_G00917 => Adenosine 5-diphosphate + 3-Phospho-D-glyceroyl phosphate in the chloroplast. ATP:3-phospho-D-glycerate 1-phosphotransferase (EC 2.7.2.3), encoded by ATTul_0_3G21570.
- UDP-Glucose + D-Fructose 6-phosphate + 0.447474 prot_standard => Uridine diphosphate + H+, proton + Sucrose 6'-phosphate in the chloroplast. UDP-glucose:D-fructose-6-phosphate 2-alpha-D-glucosyltransferase (EC 2.4.1.14), no gene assigned. Evidence and GPR from Uniprot or BRENDA
- H2O, water + Sucrose 6'-phosphate + 0.447474 prot_standard => Orthophosphate + 2 H+, proton + Sucrose in the chloroplast. sucrose-6F-phosphate phosphohydrolase (EC 3.1.3.24), no gene assigned. Evidence and GPR from Uniprot or BRENDA
- D-Fructose 6-phosphate + 0.0239154 prot_G01107 => alpha-D-Glucose 6-phosphate in the chloroplast. alpha-D-Glucose 6-phosphate ketol-isomerase (reversible) (EC 5.3.1.9), encoded by ATTul_0_4G31990.
- alpha-D-Glucose 6-phosphate + 0.00466817 prot_G01107 => D-Fructose 6-phosphate in the chloroplast. alpha-D-Glucose 6-phosphate ketol-isomerase (EC 5.3.1.9), encoded by ATTul_0_4G31990.

Genes: ATTul_0_3G49050, ATTul_0_1G25090, ATTul_0_1G71750, ATTul_0_2G10320, ATTul_0_2G21350, ATTul_0_4G46450, ATTul_0_1G51580, ATTul_0_3G21570, ATTul_0_4G31990

Subsystem: MetaCyc:sucrose biosynthesis I (from photosynthesis)